Purine synthesis in Staphylococcus aureus A5948
Subsystem of AGORA2 Staphylococcus aureus A5948, a genome-scale metabolic model of Staphylococcus aureus A5948, version 2.01. It holds 11 reactions and 11 genes.

reaction | equation | compartment | EC | gene rule | PMID
ADSL1r: adenylsuccinate lyase | N6-(1,2-Dicarboxyethyl)-AMP <=> AMP + Fumarate | cytosol | 4.3.2.2 | SAGG_RS08845 | -
ADSL2r: adenylosuccinate lyase | (S)-2-[5-Amino-1-(5-phospho-D-ribosyl)imidazole-4-carboxamido]succinate <=> 5-Amino-1-(5-Phospho-D-ribosyl)imidazole-4-carboxamide + Fumarate | cytosol | 4.3.2.2 | SAGG_RS08845 | -
AICART: Phosphoribosylaminoimidazolecarboxamide Formyltransferase | 10-Formyltetrahydrofolate + 5-Amino-1-(5-Phospho-D-ribosyl)imidazole-4-carboxamide <=> 5-Formamido-1-(5-phospho-D-ribosyl)imidazole-4-carboxamide + 5,6,7,8-Tetrahydrofolate | cytosol | 2.1.2.3 | 553567.3.1475_12.peg | -
IMPC: IMP Cyclohydrolase | H2O + IMP <=> 5-Formamido-1-(5-phospho-D-ribosyl)imidazole-4-carboxamide | cytosol | 2.1.2.3, 3.5.4.10 | 553567.3.1475_12.peg | -
GLUPRT: Glutamine Phosphoribosyldiphosphate Amidotransferase | L-glutamine + H2O + 5-Phospho-alpha-D-ribose 1-diphosphate => L-glutamate + Diphosphate + 5-Phospho-beta-D-ribosylamine | cytosol | 2.4.2.14 | 553567.3.1478.peg | -
PRAGS: phosphoribosylglycinamide synthetase | ATP + Glycine + 5-Phospho-beta-D-ribosylamine => ADP + N1-(5-Phospho-D-ribosyl)glycinamide + H+ + phosphate | cytosol | 6.3.4.13 | 553567.3.1474.peg | -
GARFTi: phosphoribosylglycinamide formyltransferase, irreversible | 10-Formyltetrahydrofolate + N1-(5-Phospho-D-ribosyl)glycinamide => N2-Formyl-N1-(5-phospho-D-ribosyl)glycinamide + H+ + 5,6,7,8-Tetrahydrofolate | cytosol | 2.1.2.2 | 553567.3.1476_3.peg | -
PRFGS: Phosphoribosylformylglycinamidine Synthase | ATP + N2-Formyl-N1-(5-phospho-D-ribosyl)glycinamide + L-glutamine + H2O => ADP + 2-(Formamido)-N1-(5-phospho-D-ribosyl)acetamidine + L-glutamate + H+ + phosphate | cytosol | 6.3.5.3 | 553567.3.1479_5.peg or 553567.3.1480_6.peg or 553567.3.1481_7.peg | -
PRAIS: phosphoribosylaminoimidazole synthase | ATP + 2-(Formamido)-N1-(5-phospho-D-ribosyl)acetamidine => ADP + 5-amino-1-(5-phospho-D-ribosyl)imidazole + 2 H+ + phosphate | cytosol | 6.3.3.1 | 553567.3.1477_8.peg | -
AIRC4: Phosphoribosylaminoimidazole carboxylase | 5-amino-1-(5-phospho-D-ribosyl)imidazole + ATP + Bicarbonate => 5-amino-1-(5-phospho-D-ribosyl)imidazole-4-carboxylate + ADP + H+ + phosphate | cytosol | 4.1.1.21 | 553567.3.1483_9.peg | -
PRASCSi: phosphoribosylaminoimidazolesuccinocarboxamide synthase | 5-amino-1-(5-phospho-D-ribosyl)imidazole-4-carboxylate + L-aspartate + ATP => (S)-2-[5-Amino-1-(5-phospho-D-ribosyl)imidazole-4-carboxamido]succinate + ADP + H+ + phosphate | cytosol | 6.3.2.6 | 553567.3.1482_10.peg | -

Genes: SAGG_RS08845, 553567.3.1475_12.peg, 553567.3.1483_9.peg, 553567.3.1476_3.peg, 553567.3.1478.peg, 553567.3.1474.peg, 553567.3.1477_8.peg, 553567.3.1482_10.peg, 553567.3.1479_5.peg, 553567.3.1480_6.peg, 553567.3.1481_7.peg